One subsystem of EMBL GEMs Arcobacter cryaerophilus L406, a genome-scale metabolic model of Arcobacter cryaerophilus L406: 3 reactions and 3 genes.
The model file names no subsystems; reactions are grouped by the subsystem or pathway that their identifiers have in BiGG, VMH, KEGG or MetaCyc, so a group may be only a fragment of its pathway.

1. Glutamine synthetase, EC 6.3.1.2
   ATP + L-Glutamate + Ammonium → ADP + L-Glutamine + H+ + Phosphate  (cytosol)
   Genes: WP_066220169.1

2. Glutamate Decarboxylase, EC 4.1.1.15
   L-Glutamate + H+ → 4-Aminobutanoate + CO2  (cytosol)
   Genes: WP_066220752.1

3. Glutamate dehydrogenase (NADP), EC 1.4.1.4
   L-Glutamate + H2O + Nicotinamide adenine dinucleotide phosphate ⇌ 2-Oxoglutarate + H+ + Nicotinamide adenine dinucleotide phosphate - reduced + Ammonium  (cytosol)
   Genes: WP_066222236.1

Genes: WP_066220169.1, WP_066220752.1, WP_066222236.1

Subsystem: Glutamate metabolism